De Novo Triacylglycerol Biosynthesis TG(i-19:0/i-22:0/i-12:0) (SMP0103670, PW104710)

Organism: Mus musculus
Category: Metabolic
Propagated by homology from PW040700

Description:
A triglyceride (TG, triacylglycerol, TAG, or triacylglyceride) is an ester derived from glycerol and three fatty acids. Triglycerides are the main constituents of body fat in humans and other animals, as well as vegetable fat. They are also present in the blood to enable the bidirectional transference of adipose fat and blood glucose from the liver, and are a major component of human skin oils (Wikipedia). De novo biosynthesis of triglycerides is also known as the phosphatidic acid pathway, and it is mainly associated with the liver and adipose tissue. All membrane-localized enzymes are coloured dark green in the image. First, dihydroxyacetone phosphate (or glycerone phosphate) from glycolysis is used by the cytosolic enzyme glycerol-3-phosphate dehydrogenase [NAD(+)] to synthesize sn-glycerol 3-phosphate. Second, the mitochondrial outer membrane enzyme glycerol-3-phosphate acyltransferase esterifies an acyl-group to the sn-1 position of sn-glycerol 3-phosphate to form 1-acyl-sn-glycerol 3-phosphate (lysophosphatidic acid or LPA). The next three steps are localized to the endoplasmic reticulum membrane. The enzyme 1-acyl-sn-glycerol-3-phosphate acyltransferase converts LPA into phosphatidic acid (1,2-diacyl-sn-glycerol 3-phosphate) by esterifying an acyl-group to the sn-2 position of the glycerol backbone. Next, magnesium-dependent phosphatidate phosphatase catalyzes the conversion of phosphatidic acid into diacylglycerol. Last, the enzyme diacylglycerol O-acyltransferase synthesizes triacylglycerol from diacylglycerol and a fatty acyl-CoA.

Reactions and transport:
1. NADH + Dihydroxyacetone phosphate + Hydrogen Ion => NAD + Glycerol 3-phosphate; enzyme: Glycerol-3-phosphate dehydrogenase [NAD(+)], cytoplasmic (Gpd1)
2. Isononadecanoyl-CoA + Glycerol 3-phosphate => Coenzyme A + LPA(i-19:0/0:0); enzyme: Glycerol-3-phosphate acyltransferase 1, mitochondrial (Gpam)
3. Transport: LPA(i-19:0/0:0) [Mitochondrial Outer Membrane] => LPA(i-19:0/0:0) [Endoplasmic Reticulum Membrane]
4. LPA(i-19:0/0:0) + Isodocosanoyl-CoA => Coenzyme A + PA(i-19:0/i-22:0); enzyme: 1-acyl-sn-glycerol-3-phosphate acyltransferase beta (Agpat2)
5. Water + PA(i-19:0/i-22:0) => DG(i-19:0/i-22:0/0:0) + Phosphate; enzyme: Phosphatidate phosphatase LPIN1 (Lpin1)
6. DG(i-19:0/i-22:0/0:0) + Isododecanoyl-CoA => Coenzyme A + TG(i-19:0/i-22:0/i-12:0); enzyme: Diacylglycerol O-acyltransferase 1 (Dgat1)

Linked pathways:
Glycolysis via Dihydroxyacetone phosphate

Proteins:
Diacylglycerol O-acyltransferase 1 (Dgat1, Q9Z2A7); Glycerol-3-phosphate acyltransferase 1, mitochondrial (Gpam, Q61586); Phosphatidate phosphatase LPIN1 (Lpin1, Q91ZP3); 1-acyl-sn-glycerol-3-phosphate acyltransferase beta (Agpat2, Q8K3K7); Glycerol-3-phosphate dehydrogenase [NAD(+)], cytoplasmic (Gpd1, P13707)

Metabolites:
Coenzyme A; DG(i-19:0/i-22:0/0:0); Dihydroxyacetone phosphate; Glycerol 3-phosphate; Hydrogen Ion; Isodocosanoyl-CoA; Isododecanoyl-CoA; Isononadecanoyl-CoA; LPA(i-19:0/0:0); NAD; NADH; PA(i-19:0/i-22:0); Phosphate; TG(i-19:0/i-22:0/i-12:0); Water

References:
PMID 8944226